# Biosynthesis of amino acids - Chroicocephalus ridibundus (black-headed gull)
KEGG pathway crid01230
Organism: Chroicocephalus ridibundus (black-headed gull) (Eukaryotes > Animals > Birds > other Neoaves)
Projected from a reference pathway through KEGG orthologs, so not all of it need apply to this organism.
Only part of this genome's gene assignments is listed here.
Class: Pathway map

This map presents a modular architecture of the biosynthesis pathways of twenty amino acids, which may be viewed as consisting of the core part and its extensions. The core part is the KEGG module for conversion of three-carbon compounds from glyceraldehyde-3P to pyruvate, together with the pathways around serine and glycine. This KEGG module is the most conserved one in the KEGG MODULE database and is found in almost all the completely sequenced genomes. The extensions are the pathways containing the reaction modules RM001, RM033, RM032, and RM002 for biosynthesis of branched-chain amino acids (left) and basic amino acids (bottom), and the pathways for biosynthesis of histidine and aromatic amino acids (top right). It is interesting to note that the so-called essential amino acids that cannot be synthesized in human and other organisms generally appear in these extensions. Furthermore, the bottom extension of basic amino acids appears to be most divergent containing multiple pathways for lysine biosynthesis and multiple gene sets for arginine biosynthesis.

Glycolysis, core module involving three-carbon compounds (module M00002, complete in this genome):
Step 1: Glycerone phosphate <=> D-Glyceraldehyde 3-phosphate. D-Glyceraldehyde 3-phosphate <=> Glycerone phosphate (R01015, EC 5.3.1.1). Catalysed by triosephosphate isomerase (TIM): TPI1 (134524074).
Step 2: D-Glyceraldehyde 3-phosphate <=> 3-Phospho-D-glyceroyl phosphate. D-Glyceraldehyde 3-phosphate + Orthophosphate + NAD+ <=> 3-Phospho-D-glyceroyl phosphate + NADH + H+ (R01061, EC 1.2.1.12). Catalysed by glyceraldehyde 3-phosphate dehydrogenase (phosphorylating): GAPDH (134523899).
Step 3: 3-Phospho-D-glyceroyl phosphate <=> 3-Phospho-D-glycerate. ATP + 3-Phospho-D-glycerate <=> ADP + 3-Phospho-D-glyceroyl phosphate (R01512, EC 2.7.2.3). Catalysed by phosphoglycerate kinase: PGK1 (134520734).
Step 4: 3-Phospho-D-glycerate <=> 2-Phospho-D-glycerate. 2-Phospho-D-glycerate <=> 3-Phospho-D-glycerate (R01518, EC 5.4.2.11). Catalysed by 2,3-bisphosphoglycerate-dependent phosphoglycerate mutase: PGAM1 (134517044).
Step 5: 2-Phospho-D-glycerate <=> Phosphoenolpyruvate. 2-Phospho-D-glycerate <=> Phosphoenolpyruvate + H2O (R00658, EC 4.2.1.11). Catalysed by enolase 1/2/3: 134509825, ENO2 (134524080), ENO1 (134524108); enolase 4: ENO4 (134517022).
Step 6: Phosphoenolpyruvate => Pyruvate. ATP + Pyruvate <=> ADP + Phosphoenolpyruvate (R00200, EC 2.7.1.40). Catalysed by pyruvate kinase: PKM (134520318).

Pentose phosphate pathway, non-oxidative phase, fructose-6P => ribose-5P (module M00007, complete in this genome):
Step 1: D-Fructose 6-phosphate + D-Glyceraldehyde 3-phosphate <=> D-Erythrose 4-phosphate + D-Xylulose 5-phosphate (R01067, EC 2.2.1.1). Catalysed by transketolase: TKT (134521304).
Step 2: D-Erythrose 4-phosphate + D-Fructose 6-phosphate <=> Sedoheptulose 7-phosphate + D-Glyceraldehyde 3-phosphate. Sedoheptulose 7-phosphate + D-Glyceraldehyde 3-phosphate <=> D-Erythrose 4-phosphate + D-Fructose 6-phosphate (R08575, EC 2.2.1.2). Catalysed by transaldolase: TALDO1 (134514119).
Step 3: Sedoheptulose 7-phosphate + D-Glyceraldehyde 3-phosphate <=> D-Ribose 5-phosphate + D-Xylulose 5-phosphate (R01641, EC 2.2.1.1). Catalysed by transketolase: TKT.
Step 4: D-Xylulose 5-phosphate <=> D-Ribulose 5-phosphate. D-Ribulose 5-phosphate <=> D-Xylulose 5-phosphate (R01529, EC 5.1.3.1). Catalysed by ribulose-phosphate 3-epimerase: RPE (134518326).
Step 5: D-Ribulose 5-phosphate <=> D-Ribose 5-phosphate. D-Ribose 5-phosphate <=> D-Ribulose 5-phosphate (R01056, EC 5.3.1.6). Catalysed by ribose 5-phosphate isomerase A: RPIA (134516200).

Citrate cycle, first carbon oxidation, oxaloacetate => 2-oxoglutarate (module M00010, complete in this genome):
Step 1: Oxaloacetate + Acetyl-CoA => Citrate. Citrate + CoA <=> Acetyl-CoA + H2O + Oxaloacetate (R00351, EC 2.3.3.1). Catalysed by citrate synthase: CS (134526839).
Step 2: Citrate => Isocitrate. Citrate <=> cis-Aconitate + H2O (R01325, EC 4.2.1.3). Catalysed by aconitate hydratase: ACO1 (134509044), ACO2 (134509881). Then: Isocitrate <=> cis-Aconitate + H2O (R01900, EC 4.2.1.3). Catalysed by aconitate hydratase: ACO1, ACO2. Alternatively: Citrate <=> Isocitrate (R01324, EC 4.2.1.3). Catalysed by aconitate hydratase: ACO1, ACO2.
Step 3: Isocitrate => 2-Oxoglutarate. Isocitrate + NADP+ <=> Oxalosuccinate + NADPH + H+ (R01899, EC 1.1.1.42). Catalysed by isocitrate dehydrogenase: IDH1 (134518610), IDH2 (134520622). Then: Oxalosuccinate <=> 2-Oxoglutarate + CO2 (R00268, EC 1.1.1.42). Catalysed by isocitrate dehydrogenase: IDH1, IDH2. Alternatively: Isocitrate + NADP+ <=> 2-Oxoglutarate + CO2 + NADPH + H+ (R00267, EC 1.1.1.42). Catalysed by isocitrate dehydrogenase: IDH1, IDH2. Alternatively: Isocitrate + NAD+ <=> 2-Oxoglutarate + CO2 + NADH + H+ (R00709, EC 1.1.1.41). Catalysed by isocitrate dehydrogenase (NAD+): IDH3G (134509481), IDH3B (134516106), IDH3A (134520584).

Serine biosynthesis, glycerate-3P => serine (module M00020, complete in this genome):
Step 1: 3-Phospho-D-glycerate <=> 3-Phosphonooxypyruvate. 3-Phospho-D-glycerate + NAD+ <=> 3-Phosphonooxypyruvate + NADH + H+ (R01513, EC 1.1.1.95). Catalysed by D-3-phosphoglycerate dehydrogenase / 2-oxoglutarate reductase: PHGDH (134520055).
Step 2: 3-Phosphonooxypyruvate <=> O-Phospho-L-serine. O-Phospho-L-serine + 2-Oxoglutarate <=> 3-Phosphonooxypyruvate + L-Glutamate (R04173, EC 2.6.1.52). Catalysed by phosphoserine aminotransferase: PSAT1 (134508376).
Step 3: O-Phospho-L-serine => L-Serine. O-Phospho-L-serine + H2O <=> L-Serine + Orthophosphate (R00582, EC 3.1.3.3). Catalysed by phosphoserine phosphatase: PSPH (134518312).

Proline biosynthesis, glutamate => proline (module M00015, complete in this genome):
Step 1: L-Glutamate => L-Glutamyl 5-phosphate. ATP + L-Glutamate <=> ADP + L-Glutamyl 5-phosphate (R00239, EC 2.7.2.11). Catalysed by delta-1-pyrroline-5-carboxylate synthetase: ALDH18A1 (134509390).
Step 2: L-Glutamyl 5-phosphate => L-Glutamate 5-semialdehyde. L-Glutamate 5-semialdehyde + Orthophosphate + NADP+ <=> L-Glutamyl 5-phosphate + NADPH + H+ (R03313, EC 1.2.1.41). Catalysed by delta-1-pyrroline-5-carboxylate synthetase: ALDH18A1.
Step 3: L-Glutamate 5-semialdehyde => (S)-1-Pyrroline-5-carboxylate. L-Glutamate 5-semialdehyde <=> (S)-1-Pyrroline-5-carboxylate + H2O (R03314). Non-enzymatic.
Step 4: (S)-1-Pyrroline-5-carboxylate => L-Proline. L-Proline + NADP+ <=> (S)-1-Pyrroline-5-carboxylate + NADPH + H+ (R01251, EC 1.5.1.2). Catalysed by pyrroline-5-carboxylate reductase: PYCR3 (134512299), PYCR1 (134523452).

Urea cycle (module M00029, partly present):
Step 1: Ammonia => Carbamoyl phosphate. 2 ATP + Ammonia + CO2 + H2O <=> 2 ADP + Orthophosphate + Carbamoyl phosphate (R00149, EC 6.3.4.16). Catalysed by carbamoyl-phosphate synthase (ammonia): CPS1 (134518448).
Step 2: Carbamoyl phosphate + L-Ornithine => L-Citrulline. Carbamoyl phosphate + L-Ornithine <=> Orthophosphate + L-Citrulline (R01398, EC 2.1.3.3). Catalysed by ornithine carbamoyltransferase: OTC (134523970).
Step 3: L-Citrulline + L-Aspartate => N-(L-Arginino)succinate. ATP + L-Citrulline + L-Aspartate <=> AMP + Diphosphate + N-(L-Arginino)succinate (R01954, EC 6.3.4.5). Catalysed by argininosuccinate synthase: ASS1 (134523842).
Step 4: N-(L-Arginino)succinate => L-Arginine + Fumarate. Reaction R01086.
Step 5: L-Arginine => L-Ornithine + Urea. L-Arginine + H2O <=> L-Ornithine + Urea (R00551, EC 3.5.3.1). Catalysed by arginase: ARG2 (134514053).

Further reactions:
3-Methyl-2-oxobutanoic acid <=> L-Valine. L-Valine + 2-Oxoglutarate <=> 3-Methyl-2-oxobutanoic acid + L-Glutamate (R01214, EC 2.6.1.42). Catalysed by branched-chain amino acid aminotransferase: BCAT1 (134526335).
(S)-3-Methyl-2-oxopentanoic acid <=> L-Isoleucine. L-Isoleucine + 2-Oxoglutarate <=> (S)-3-Methyl-2-oxopentanoic acid + L-Glutamate (R02199, EC 2.6.1.42). Catalysed by branched-chain amino acid aminotransferase: BCAT1.
L-Homocysteine => L-Methionine. 5-Methyltetrahydrofolate + L-Homocysteine <=> Tetrahydrofolate + L-Methionine (R00946, EC 2.1.1.13). Catalysed by 5-methyltetrahydrofolate--homocysteine methyltransferase: MTR (134512995).
L-Threonine => 2-Oxobutanoate. L-Threonine <=> 2-Oxobutanoate + Ammonia (R00996, EC 4.3.1.19). Catalysed by threonine dehydratase: 134517837; L-serine/L-threonine ammonia-lyase: SDSL (134523067).
L-Methionine => S-Adenosyl-L-methionine. Orthophosphate + Diphosphate + S-Adenosyl-L-methionine <=> ATP + L-Methionine + H2O (R00177, EC 2.5.1.6). Catalysed by S-adenosylmethionine synthetase: 134508860, MAT1A (134517133), MAT2B (134521895), MAT2A (134526583).
L-Cystathionine => L-Cysteine. L-Cystathionine + H2O <=> L-Cysteine + Ammonia + 2-Oxobutanoate (R01001, EC 4.4.1.1). Catalysed by cystathionine gamma-lyase: CTH (134519948).
N-Acetylornithine => L-Ornithine. N-Acetylornithine + H2O <=> Acetate + L-Ornithine (R00669, EC 3.5.1.14). Catalysed by aminoacylase: ACY1 (134521323).
D-Fructose 6-phosphate <=> D-Fructose 1,6-bisphosphate. ATP + D-Fructose 6-phosphate <=> ADP + D-Fructose 1,6-bisphosphate (R00756, EC 2.7.1.11). Catalysed by 6-phosphofructokinase 1: PFKP (134511080), PFKL (134517601), PFKM (134526851).
D-Fructose 1,6-bisphosphate <=> D-Glyceraldehyde 3-phosphate. D-Fructose 1,6-bisphosphate <=> Glycerone phosphate + D-Glyceraldehyde 3-phosphate (R01068, EC 4.1.2.13). Catalysed by fructose-bisphosphate aldolase, class I: ALDOB (134508427), ALDOC (134518642).
Phenylpyruvate => L-Phenylalanine. L-Phenylalanine + 2-Oxoglutarate <=> Phenylpyruvate + L-Glutamate (R00694, EC 2.6.1.1). Catalysed by aspartate aminotransferase, cytoplasmic: GOT1 (134517736); aspartate aminotransferase, mitochondrial: GOT2 (134515303).
3-(4-Hydroxyphenyl)pyruvate => L-Tyrosine. L-Tyrosine + 2-Oxoglutarate <=> 3-(4-Hydroxyphenyl)pyruvate + L-Glutamate (R00734, EC 2.6.1.1). Catalysed by aspartate aminotransferase, cytoplasmic: GOT1; aspartate aminotransferase, mitochondrial: GOT2.
D-Ribose 5-phosphate => 5-Phospho-alpha-D-ribose 1-diphosphate. ATP + D-Ribose 5-phosphate <=> AMP + 5-Phospho-alpha-D-ribose 1-diphosphate (R01049, EC 2.7.6.1). Catalysed by ribose-phosphate pyrophosphokinase: PRPS2 (134518663), PRPS1 (134520712).
Pyruvate => Oxaloacetate. ATP + Pyruvate + HCO3- <=> ADP + Orthophosphate + Oxaloacetate (R00344, EC 6.4.1.1). Catalysed by pyruvate carboxylase: PC (134508102).
L-Aspartate <=> Oxaloacetate. L-Aspartate + 2-Oxoglutarate <=> Oxaloacetate + L-Glutamate (R00355, EC 2.6.1.1). Catalysed by aspartate aminotransferase, cytoplasmic: GOT1; aspartate aminotransferase, mitochondrial: GOT2.
L-Aspartate => L-Asparagine. ATP + L-Aspartate + L-Glutamine + H2O <=> AMP + Diphosphate + L-Asparagine + L-Glutamate (R00578, EC 6.3.5.4). Catalysed by asparagine synthase (glutamine-hydrolysing): ASNS (134511242).
L-Glutamate => L-Glutamine. ATP + L-Glutamate + Ammonia <=> ADP + Orthophosphate + L-Glutamine (R00253, EC 6.3.1.2). Catalysed by glutamine synthetase: GLUL (134520018), 134523740.
L-Threonine <=> Glycine. L-Threonine <=> Glycine + Acetaldehyde (R00751, EC 4.1.2.48). Catalysed by threonine aldolase: 134523183.
Glycine <=> L-Serine. 5,10-Methylenetetrahydrofolate + Glycine + H2O <=> Tetrahydrofolate + L-Serine (R00945, EC 2.1.2.1). Catalysed by glycine hydroxymethyltransferase: SHMT1 (134520229), SHMT2 (134526942).
L-Serine => Pyruvate. L-Serine <=> Pyruvate + Ammonia (R00220, EC 4.3.1.17, 4.3.1.19). Catalysed by threonine dehydratase: 134517837; L-serine/L-threonine ammonia-lyase: SDSL.
(S)-1-Pyrroline-5-carboxylate => L-Proline. L-Proline + NAD+ <=> (S)-1-Pyrroline-5-carboxylate + NADH + H+ (R01248, EC 1.5.1.2). Catalysed by pyrroline-5-carboxylate reductase: PYCR3, PYCR1.
L-Phenylalanine => L-Tyrosine. Tetrahydrobiopterin + L-Phenylalanine + Oxygen <=> Dihydrobiopterin + L-Tyrosine + H2O (R01795, EC 1.14.16.1). Catalysed by phenylalanine-4-hydroxylase: PAH (134508724).
L-Leucine <=> 4-Methyl-2-oxopentanoate. L-Leucine + 2-Oxoglutarate <=> 4-Methyl-2-oxopentanoate + L-Glutamate (R01090, EC 2.6.1.42). Catalysed by branched-chain amino acid aminotransferase: BCAT1.

Modules complete in this genome:
Serine biosynthesis, glycerate-3P => serine (M00020)
Citrate cycle, first carbon oxidation, oxaloacetate => 2-oxoglutarate (M00010)
Glycolysis, core module involving three-carbon compounds (M00002)
PRPP biosynthesis, ribose-5P => PRPP (M00005)
Pentose phosphate pathway, non-oxidative phase, fructose-6P => ribose-5P (M00007)
Proline biosynthesis, glutamate => proline (M00015)
